Eubacterium_hallii_DSM_3353_SEED_model (Waschina/gapseqEval): Phenylalanine metabolism
Organism: Anaerobutyricum hallii DSM 3353
3 reactions and 4 genes.
The model file names no subsystems; reactions are grouped by the subsystem or pathway that their identifiers have in BiGG, VMH, KEGG or MetaCyc, so a group may be only a fragment of its pathway.

reaction | equation | compartment | EC | gene rule | PMID
rxn01895_c0: 2 Hydroxy 6 oxonona 2 4 diene 1 9 dioate succinylhydrolase | H2O + 2-Hydroxy-6-oxonona-2,4-diene-1,9-dioate -> Succinate + H+ + Oxopent-4-enoate | cytosol_0 | 3.7.1.-, 3.7.1.14 | fig|411469.11.peg.2929 | -
rxn04604_c0: 2-hydroxy-6-ketononotrienedioate hydrolase | H2O + 2-Hydroxy-6-ketononatrienedioate -> H+ + Fumarate + Oxopent-4-enoate | cytosol_0 | 3.7.1.-, 3.7.1.14 | fig|411469.11.peg.2929 | -
rxn00493_c0: L-Phenylalanine:2-oxoglutarate aminotransferase | 2-Oxoglutarate + L-Phenylalanine <-> L-Glutamate + Phenylpyruvate | cytosol_0 | 2.6.1.1, 2.6.1.5, 2.6.1.57 | (fig|411469.11.peg.2435 or fig|411469.11.peg.2113) or (unknown gene and fig|411469.11.peg.1273) | -